AGORA2 Escherichia coli OK1180: NAD metabolism
Organism: Escherichia coli OK1180
18 reactions and 16 genes.

1. L-aspartate oxidase (ASPO1), EC 1.4.3.16
   L-aspartate + Water + O2 -> Hydrogen peroxide + Ammonium + Oxaloacetate  (cytosol)
   Genes: ECOK1180_RS09280
   MetaNetX MNXR81763

2. L-aspartate oxidase (ASPO5), EC 1.4.3.16
   L-aspartate + Fumarate -> proton + Iminoaspartate + Succinate  (cytosol)

3. quinolinate synthase (QULNS), EC 4.1.99.-
   Dihydroxyacetone phosphate + Iminoaspartate -> 2 Water + hydrogenphosphate + quinolinate(2-)  (cytosol)
   Genes: 670904.4.1149.peg
   MetaNetX MNXR84092

4. Nicotinate-Nucleotide Diphosphorylase (Carboxylating) (NNDPR), EC 2.4.2.19
   2 proton + 5-Phospho-alpha-D-ribose 1-diphosphate + quinolinate(2-) -> Carbon dioxide + Nicotinate D-ribonucleotide + Diphosphate  (cytosol)
   Genes: 670904.4.4959.peg
   Rhea 12736; KEGG R03348; MetaNetX MNXR101980

5. Nicotinate-Nucleotide Adenylyltransferase (NNATr), EC 2.7.7.1, 2.7.7.18
   ATP + proton + Nicotinate D-ribonucleotide -> Deamino-NAD+ + Diphosphate  (cytosol)
   Genes: 670904.4.1248.peg
   Rhea 22863; KEGG R03005; MetaNetX MNXR101978

6. NAD synthase (nh3) (NADS1), EC 6.3.1.5, 6.3.5.1
   ATP + Deamino-NAD+ + Ammonium -> AMP + proton + Nicotinamide adenine dinucleotide + Diphosphate  (cytosol)
   Genes: 670904.4.481.peg
   Rhea 21191; KEGG R00189; MetaNetX MNXR101897

7. Nicotinate-nucleotide dimethylbenzimidazole phosphoribosyltransferase (NNDMBRT), EC 2.4.2.21
   5,6-Dimethylbenzimidazole + Nicotinate D-ribonucleotide -> N1-(5-Phospho-alpha-D-ribosyl)-5,6-dimethylbenzimidazole + proton + Nicotinate  (cytosol)
   Genes: ECOK1180_RS05935
   MetaNetX MNXR3837

8. NAPRTase (NAPRT), EC 2.4.2.11
   proton + Nicotinate + 5-Phospho-alpha-D-ribose 1-diphosphate -> Nicotinate D-ribonucleotide + Diphosphate  (cytosol)
   Genes: ECOK1180_RS00830
   MetaNetX MNXR101910

9. Nicotinate D-Ribonucleotide Phosphohydrolase (NT5C), EC 3.1.3.-, 3.1.3.5
   Water + Nicotinate D-ribonucleotide -> Nicotinate D-ribonucleoside + hydrogenphosphate  (cytosol)
   Genes: ECOK1180_RS13735
   Rhea 30938; KEGG R03346; MetaNetX MNXR102027

10. nucleotide phosphatase (NP1_r), EC 2.4.2.1
   proton + Nicotinate + alpha-D-Ribose 1-phosphate <-> Nicotinate D-ribonucleoside + hydrogenphosphate  (cytosol)
   Genes: ECOK1180_RS04045
   MetaNetX MNXR3856

11. L-aspartate oxidase (ASPO6), EC 1.4.3.16
   L-aspartate + O2 -> Hydrogen peroxide + proton + Iminoaspartate  (cytosol)
   Genes: 670904.4.3647.peg
   MetaNetX MNXR81767

12. NAD Kinase (NADK), EC 2.7.1.23
   ATP + Nicotinamide adenine dinucleotide -> ADP + proton + Nicotinamide adenine dinucleotide phosphate  (cytosol)
   Genes: ECOK1180_RS09470
   Rhea 18632; KEGG R00104; MetaNetX MNXR101882

13. NAD kinase (dTTP) (NADK2), EC 2.7.1.23
   dTTP + Nicotinamide adenine dinucleotide -> dTDP + proton + Nicotinamide adenine dinucleotide phosphate  (cytosol)
   Genes: ECOK1180_RS09470
   MetaNetX MNXR94325

14. nicotinamide-nucleotide adenylyltransferase (NMNAT), EC 2.7.7.1, 2.7.7.18
   ATP + proton + NMN -> Nicotinamide adenine dinucleotide + Diphosphate  (cytosol)
   Genes: ECOK1180_RS04015
   Rhea 21363; KEGG R00137; MetaNetX MNXR95841

15. NMN phosphatase (NMNPH), EC 3.1.3.2
   ADP + proton + NMN -> ATP + N-Ribosylnicotinamide  (cytosol)
   Genes: ECOK1180_RS04015
   MetaNetX MNXR4644

16. Purine-Nucleoside Phosphorylase (PNP), EC 2.4.2.-, 2.4.2.1
   hydrogenphosphate + N-Ribosylnicotinamide <-> proton + Nicotinamide + alpha-D-Ribose 1-phosphate  (cytosol)
   Genes: ECOK1180_RS04045
   KEGG R02294; MetaNetX MNXR103048

17. nicotinamidase (NNAM), EC 3.5.1.19
   Water + Nicotinamide -> Nicotinate + Ammonium  (cytosol)
   Genes: ECOK1180_RS23240
   MetaNetX MNXR83458

18. NAD(P) transhydrogenase (B-specific) (THD1), EC 1.6.1.1
   Nicotinamide adenine dinucleotide + Nicotinamide adenine dinucleotide phosphate - reduced <-> Nicotinamide adenine dinucleotide - reduced + Nicotinamide adenine dinucleotide phosphate  (cytosol)
   Genes: ECOK1180_RS10160 or ECOK1180_RS24695 or ECOK1180_RS24700
   MetaNetX MNXR3771